Aromatic Compound degradation in Pantoea agglomerans C410P1
Subsystem of EMBL GEMs Pantoea agglomerans C410P1, a genome-scale metabolic model of Pantoea agglomerans C410P1. It holds 3 reactions and 1 gene.
The model file names no subsystems; reactions are grouped by the subsystem or pathway that their identifiers have in BiGG, VMH, KEGG or MetaCyc, so a group may be only a fragment of its pathway.

1. Benzoylsuccinyl-CoA thiolase
   CoA + 4 H+ + O-Succinylbenzoyl-CoA <-> Succinyl-CoA + Benzoyl-CoA  (cytosol)

2. Succinyl:benzoate CoA transferase
   4 H+ + Succinyl-CoA + Benzoate <-> Succinate + Benzoyl-CoA  (cytosol)
   Genes: I6L77_RS06930

3. Succinyl:4-hydroxybenzoate CoA transferase
   4-Hydroxybenzoate + Succinyl-CoA <-> Succinate + 4 hydroxybenoyl CoA  (cytosol)
   Genes: I6L77_RS06930